One subsystem of iCHO1766 (KontoravdiLab/Bilevel-strain-design), a genome-scale metabolic model of an organism or community that the file does not name: 3 reactions and 4 genes.

- 3 O2 + 5 H+ + 3 NADPH(-4) + Protoheme -> 3 NADP(-3) + 3 H2O + carbon monoxide + Fe2+ + Biliverdin(2-); Dehydrobilirubin in the cytosol. Heme oxygenase 1 (EC 1.14.99.3), encoded by (100756872) or (100773727).
- H+ + NADPH(-4) + Biliverdin(2-); Dehydrobilirubin -> NADP(-3) + bilirubin(2-) in the cytosol. Nad(p)h biliverdin reductase (EC 1.3.1.24), encoded by (100768929) or (100751522).
- H+ + NADH(2-) + Biliverdin(2-); Dehydrobilirubin -> NAD(1-) + bilirubin(2-) in the cytosol. Nadh biliverdin reductase (EC 1.3.1.24), encoded by (100768929) or (100751522).

Subsystem: HEME DEGRADATION